A KEGG organism pathway
Organism: Blattabacterium sp. (Blatta orientalis) (Prokaryotes > Bacteria > Bacteroidota > Blattabacterium)
The steps and any description are KEGG's general ones. This genome's genes are matched to them by orthology.

Reaction sequence 1
1) Pyruvate => (S)-2-Acetolactate. (S)-2-Acetolactate + CO2 <=> 2 Pyruvate (R00226, EC 2.2.1.6). Catalysed by acetolactate synthase I/II/III large subunit: BLBBOR_552; acetolactate synthase I/III small subunit: BLBBOR_551.
2) (S)-2-Acetolactate <=> 3-Hydroxy-3-methyl-2-oxobutanoic acid (R05071, EC 1.1.1.86). Catalysed by ketol-acid reductoisomerase: BLBBOR_550.
3) 3-Hydroxy-3-methyl-2-oxobutanoic acid <=> (R)-2,3-Dihydroxy-3-methylbutanoate. (R)-2,3-Dihydroxy-3-methylbutanoate + NADP+ <=> 3-Hydroxy-3-methyl-2-oxobutanoic acid + NADPH + H+ (R04440, EC 1.1.1.86). Catalysed by ketol-acid reductoisomerase: BLBBOR_550.
* Alternative to steps 2-3: (S)-2-Acetolactate => (R)-2,3-Dihydroxy-3-methylbutanoate. (R)-2,3-Dihydroxy-3-methylbutanoate + NADP+ <=> (S)-2-Acetolactate + NADPH + H+ (R04439, EC 1.1.1.86). Catalysed by ketol-acid reductoisomerase: BLBBOR_550.
4) (R)-2,3-Dihydroxy-3-methylbutanoate => 3-Methyl-2-oxobutanoic acid. (R)-2,3-Dihydroxy-3-methylbutanoate <=> 3-Methyl-2-oxobutanoic acid + H2O (R04441, EC 4.2.1.9). Catalysed by dihydroxy-acid dehydratase: BLBBOR_553.
5) 3-Methyl-2-oxobutanoic acid => L-Valine. L-Valine + 2-Oxoglutarate <=> 3-Methyl-2-oxobutanoic acid + L-Glutamate (R01214, EC 2.6.1.42). Catalysed by branched-chain amino acid aminotransferase: BLBBOR_451.
6) New starting compound: 2-Oxobutanoate => (S)-2-Aceto-2-hydroxybutanoate. Pyruvate + 2-Oxobutanoate <=> (S)-2-Aceto-2-hydroxybutanoate + CO2 (R08648, EC 2.2.1.6). Catalysed by acetolactate synthase I/II/III large subunit: BLBBOR_552; acetolactate synthase I/III small subunit: BLBBOR_551.
7) (S)-2-Aceto-2-hydroxybutanoate <=> (R)-3-Hydroxy-3-methyl-2-oxopentanoate (R05069, EC 1.1.1.86). Catalysed by ketol-acid reductoisomerase: BLBBOR_550.
8) (R)-3-Hydroxy-3-methyl-2-oxopentanoate <=> (R)-2,3-Dihydroxy-3-methylpentanoate. (R)-2,3-Dihydroxy-3-methylpentanoate + NADP+ <=> (R)-3-Hydroxy-3-methyl-2-oxopentanoate + NADPH + H+ (R05068, EC 1.1.1.86). Catalysed by ketol-acid reductoisomerase: BLBBOR_550.
9) (R)-2,3-Dihydroxy-3-methylpentanoate => (S)-3-Methyl-2-oxopentanoic acid. (R)-2,3-Dihydroxy-3-methylpentanoate <=> (S)-3-Methyl-2-oxopentanoic acid + H2O (R05070, EC 4.2.1.9). Catalysed by dihydroxy-acid dehydratase: BLBBOR_553.
10) (S)-3-Methyl-2-oxopentanoic acid => L-Isoleucine. L-Isoleucine + 2-Oxoglutarate <=> (S)-3-Methyl-2-oxopentanoic acid + L-Glutamate (R02199, EC 2.6.1.42). Catalysed by branched-chain amino acid aminotransferase: BLBBOR_451.

Reaction sequence 2
1) 3-Methyl-2-oxobutanoic acid + Acetyl-CoA => alpha-Isopropylmalate. alpha-Isopropylmalate + CoA <=> Acetyl-CoA + 3-Methyl-2-oxobutanoic acid + H2O (R01213, EC 2.3.3.13). Catalysed by 2-isopropylmalate synthase: BLBBOR_069.
2) alpha-Isopropylmalate <=> (2R,3S)-3-Isopropylmalate. alpha-Isopropylmalate <=> 2-Isopropylmaleate + H2O (R03968, EC 4.2.1.33). Catalysed by 3-isopropylmalate/(R)-2-methylmalate dehydratase large subunit: BLBBOR_070; 3-isopropylmalate/(R)-2-methylmalate dehydratase small subunit: BLBBOR_071. Then: (2R,3S)-3-Isopropylmalate <=> 2-Isopropylmaleate + H2O (R04001, EC 4.2.1.33). Catalysed by 3-isopropylmalate/(R)-2-methylmalate dehydratase large subunit: BLBBOR_070; 3-isopropylmalate/(R)-2-methylmalate dehydratase small subunit: BLBBOR_071.
3) (2R,3S)-3-Isopropylmalate => 4-Methyl-2-oxopentanoate. (2R,3S)-3-Isopropylmalate + NAD+ <=> (2S)-2-Isopropyl-3-oxosuccinate + NADH + H+ (R04426, EC 1.1.1.85). Catalysed by 3-isopropylmalate dehydrogenase: BLBBOR_072. Then: 4-Methyl-2-oxopentanoate + CO2 <=> (2S)-2-Isopropyl-3-oxosuccinate (R01652). Non-enzymatic.

Reaction sequence 3 (genes listed for only part of it)
1) Pyruvate => (R)-2-Methylmalate. Reaction R07399. No gene is listed for this step.
2) (R)-2-Methylmalate => 2-Methylmaleate. (R)-2-Methylmalate <=> 2-Methylmaleate + H2O (R03896, EC 4.2.1.35). Catalysed by 3-isopropylmalate/(R)-2-methylmalate dehydratase large subunit: BLBBOR_070; 3-isopropylmalate/(R)-2-methylmalate dehydratase small subunit: BLBBOR_071.
3) 2-Methylmaleate => D-erythro-3-Methylmalate. 2-Methylmaleate + H2O <=> D-erythro-3-Methylmalate (R03898, EC 4.2.1.35). Catalysed by 3-isopropylmalate/(R)-2-methylmalate dehydratase large subunit: BLBBOR_070; 3-isopropylmalate/(R)-2-methylmalate dehydratase small subunit: BLBBOR_071.
4) D-erythro-3-Methylmalate => 2-Oxobutanoate. 2-Oxobutanoate + CO2 + NADH + H+ <=> D-erythro-3-Methylmalate + NAD+ (R00994, EC 1.1.1.85). Catalysed by 3-isopropylmalate dehydrogenase: BLBBOR_072.

Further reactions
* L-Threonine => 2-Oxobutanoate. L-Threonine <=> 2-Oxobutanoate + Ammonia (R00996, EC 4.3.1.19). Catalysed by threonine dehydratase: BLBBOR_549.
* L-Leucine <=> 4-Methyl-2-oxopentanoate. L-Leucine + 2-Oxoglutarate <=> 4-Methyl-2-oxopentanoate + L-Glutamate (R01090, EC 2.6.1.42). Catalysed by branched-chain amino acid aminotransferase: BLBBOR_451.

The pathway described above: Valine, leucine and isoleucine biosynthesis - Blattabacterium sp. (Blatta orientalis)
KEGG pathway bbq00290
Class: Metabolism > Amino acid metabolism

Modules complete in this genome
* Valine/isoleucine biosynthesis, pyruvate => valine / 2-oxobutanoate => isoleucine (M00019)
* Isoleucine biosynthesis, threonine => 2-oxobutanoate => isoleucine (M00570)
* Leucine biosynthesis, 2-oxoisovalerate => 2-oxoisocaproate (M00432)
